Lactobacillus plantarum strain 8 RA-3 (Tjmoutinho/Lactobacillus): Pentose phosphate pathway
Organism: Lactiplantibacillus plantarum
15 reactions and 19 genes.
The model file names no subsystems; reactions are grouped by the subsystem or pathway that their identifiers have in BiGG, VMH, KEGG or MetaCyc, so a group may be only a fragment of its pathway.

- NAD + beta-D-Glucose ⇌ NADH + H+ + Gluconolactone in the cytosol. beta-D-Glucose:NAD+ 1-oxoreductase (EC 1.1.1.118, 1.1.1.47), encoded by 1590_._172_._peg_._2097 or 1590_._172_._peg_._2097.
- NADP + beta-D-Glucose ⇌ NADPH + H+ + Gluconolactone in the cytosol. beta-D-Glucose:NADP+ 1-oxoreductase (EC 1.1.1.119, 1.1.1.47), encoded by 1590_._172_._peg_._2097 or 1590_._172_._peg_._2097.
- ATP + D-Ribose ⇌ ADP + H+ + ribose-5-phosphate in the cytosol. ATP:D-ribose 5-phosphotransferase (EC 2.7.1.15), encoded by 1590_._172_._peg_._1371 or 1590_._172_._peg_._850.
- ATP + ribose-5-phosphate ⇌ AMP + H+ + PRPP in the cytosol. ATP:D-ribose-5-phosphate diphosphotransferase (EC 2.7.6.1), encoded by 1590_._172_._peg_._1696 or 1590_._172_._peg_._2087.
- Glyceraldehyde3-phosphate + Sedoheptulose7-phosphate ⇌ ribose-5-phosphate + D-Xylulose5-phosphate in the cytosol. Sedoheptulose-7-phosphate:D-glyceraldehyde-3-phosphate glycolaldehyde transferase (EC 2.2.1.1), encoded by 1590_._172_._peg_._2640 or 1590_._172_._peg_._351.
- Ribose 1-phosphate ⇌ ribose-5-phosphate in the cytosol. D-Ribose 1,5-phosphomutase (EC 5.4.2.2, 5.4.2.7), encoded by 1590_._172_._peg_._901 or 1590_._172_._peg_._949.
- D-Ribulose5-phosphate ⇌ D-Xylulose5-phosphate in the cytosol. D-Ribulose-5-phosphate 3-epimerase (EC 5.1.3.1), encoded by 1590_._172_._peg_._2437.
- Phosphate + D-Xylulose5-phosphate → H2O + Glyceraldehyde3-phosphate + Acetylphosphate in the cytosol. D-Xylulose 5-phosphate D-glyceraldehyde-3-phosphate-lyase (adding phosphate; acetyl-phosphate-forming) (EC 4.1.2.22, 4.1.2.9), encoded by 1590_._172_._peg_._2627 or 1590_._172_._peg_._3063.
- Glyceraldehyde3-phosphate + Sedoheptulose7-phosphate ⇌ D-fructose-6-phosphate + D-Erythrose4-phosphate in the cytosol. sedoheptulose-7-phosphate:D-glyceraldehyde-3-phosphate glyceronetransferase (EC 2.2.1.2), encoded by 1590_._172_._peg_._2639.
- ATP + 2-keto-3-deoxygluconate ⇌ ADP + H+ + 2-Keto-3-deoxy-6-phosphogluconate in the cytosol. ATP:2-dehydro-3-deoxy-D-gluconate 6-phosphotransferase (EC 2.7.1.178, 2.7.1.45), encoded by 1590_._172_._peg_._492.
- ADP + H+ + deoxyribose-5-phosphate ⇌ ATP + Thyminose in the cytosol. Deoxyribokinase (EC 2.7.1.15), encoded by 1590_._172_._peg_._1371 or 1590_._172_._peg_._850.
- ATP + GLCN ⇌ ADP + H+ + 6-Phospho-D-gluconate in the cytosol. ATP:D-Gluconate 6-phosphotransferase (EC 2.7.1.12), encoded by 1590_._172_._peg_._765 or 1590_._172_._peg_._765.
- NADP + 6-Phospho-D-gluconate → NADPH + CO2 + D-Ribulose5-phosphate in the cytosol. 6-Phospho-D-gluconate:NADP+ 2-oxidoreductase (decarboxylating) (EC 1.1.1.351, 1.1.1.44), encoded by 1590_._172_._peg_._2569 or 1590_._172_._peg_._766.
- NADP + beta-D-Glucose 6-phosphate ⇌ NADPH + H+ + 6-phospho-D-glucono-1-5-lactone in the cytosol. beta-D-Glucose-6-phosphate:NADP+ 1-oxoreductase (EC 1.1.1.49), encoded by 1590_._172_._peg_._3081.
- H2O + 6-phospho-D-glucono-1-5-lactone → H+ + 6-Phospho-D-gluconate in the cytosol. 6-Phospho-D-glucono-1,5-lactone lactonohydrolase (EC 3.1.1.31), encoded by 1590_._172_._peg_._2044.